# Pyrimidine metabolism - Halomonas sp. NyZ770
KEGG pathway hany00240
Organism: Halomonas sp. NyZ770 (Prokaryotes > Bacteria > other Gammaproteobacteria > Halomonas)
Projected from a reference pathway through KEGG orthologs, so not all of it need apply to this organism.
Only part of this genome's gene assignments is listed here.
Class: Metabolism > Nucleotide metabolism

[Pyrimidine deoxyribonucleotide biosynthesis, UDP => dTTP (module M00938, complete in this genome)]
1. UDP => dUDP. dUDP + Thioredoxin disulfide + H2O <=> Thioredoxin + UDP (R02018, EC 1.17.4.1). Catalysed by ribonucleoside-diphosphate reductase alpha chain: nrdE (LG409_07430); ribonucleoside-diphosphate reductase beta chain: nrdF (LG409_07435).
2. dUDP <=> dUTP. ATP + dUDP <=> ADP + dUTP (R02331, EC 2.7.4.6). Catalysed by nucleoside-diphosphate kinase: ndk (LG409_14925).
3. dUTP => dUMP. dUTP + H2O <=> dUMP + Diphosphate (R02100, EC 3.6.1.23). Catalysed by dUTP diphosphatase: dut (LG409_15715).
4. dUMP => dTMP. Reaction R02101 or R06613.
5. dTMP => dTDP. ATP + dTMP <=> ADP + dTDP (R02094, EC 2.7.4.9). Catalysed by dTMP kinase: tmk (LG409_07355).
6. dTDP <=> dTTP. ATP + dTDP <=> ADP + dTTP (R02093, EC 2.7.4.6). Catalysed by nucleoside-diphosphate kinase: ndk.

[Pyrimidine degradation, uracil => beta-alanine, thymine => 3-aminoisobutanoate (module M00046, complete in this genome)]
1. Uracil <=> 5,6-Dihydrouracil. 5,6-Dihydrouracil + NAD+ <=> Uracil + NADH + H+ (R00977, EC 1.3.1.1). Catalysed by dihydropyrimidine dehydrogenase (NAD+) subunit PreA: preA (LG409_16170).
2. 5,6-Dihydrouracil <=> 3-Ureidopropionate. 5,6-Dihydrouracil + H2O <=> 3-Ureidopropionate (R02269, EC 3.5.2.2). Catalysed by dihydropyrimidinase: hydA (LG409_16160).
3. 3-Ureidopropionate => beta-Alanine. Reaction R00905.
4. New starting compound: Thymine <=> (R)-5,6-Dihydrothymine. (R)-5,6-Dihydrothymine + NAD+ <=> Thymine + NADH + H+ (R11026, EC 1.3.1.1). Catalysed by dihydropyrimidine dehydrogenase (NAD+) subunit PreA: preA.
5. (R)-5,6-Dihydrothymine <=> (R)-3-Ureidoisobutyrate. (R)-5,6-Dihydrothymine + H2O <=> (R)-3-Ureidoisobutyrate (R03055, EC 3.5.2.2). Catalysed by dihydropyrimidinase: hydA.
6. (R)-3-Ureidoisobutyrate => (R)-3-Amino-2-methylpropanoate. Reaction R04666.

[Deoxyribonucleotide biosynthesis, ADP/GDP/CDP/UDP => dATP/dGTP/dCTP/dUTP (module M00053, complete in this genome)]
1. ADP => dADP. dADP + Thioredoxin disulfide + H2O <=> Thioredoxin + ADP (R02017, EC 1.17.4.1). Catalysed by ribonucleoside-diphosphate reductase alpha chain: nrdE; ribonucleoside-diphosphate reductase beta chain: nrdF.
2. dADP => dATP. ATP + dADP <=> ADP + dATP (R01137, EC 2.7.4.6). Catalysed by nucleoside-diphosphate kinase: ndk.
3. New starting compound: GDP => dGDP. dGDP + Thioredoxin disulfide + H2O <=> GDP + Thioredoxin (R02019, EC 1.17.4.1). Catalysed by ribonucleoside-diphosphate reductase alpha chain: nrdE; ribonucleoside-diphosphate reductase beta chain: nrdF.
4. dGDP => dGTP. ATP + dGDP <=> ADP + dGTP (R01857, EC 2.7.4.6). Catalysed by nucleoside-diphosphate kinase: ndk.
5. New starting compound: CDP => dCDP. dCDP + Thioredoxin disulfide + H2O <=> Thioredoxin + CDP (R02024, EC 1.17.4.1). Catalysed by ribonucleoside-diphosphate reductase alpha chain: nrdE; ribonucleoside-diphosphate reductase beta chain: nrdF.
6. dCDP <=> dCTP. ATP + dCDP <=> ADP + dCTP (R02326, EC 2.7.4.6). Catalysed by nucleoside-diphosphate kinase: ndk.
7. New starting compound: UDP => dUDP. Reaction R02018 (nrdE, nrdF), as in step 1 of module M00938.
8. dUDP <=> dUTP. Reaction R02331 (ndk), as in step 2 of module M00938.

[Pyrimidine ribonucleotide biosynthesis, UMP => UDP/UTP,CDP/CTP (module M00052, partly present)]
1. UMP <=> UDP. ATP + UMP <=> ADP + UDP (R00158, EC 2.7.4.22). Catalysed by uridylate kinase: pyrH (LG409_15615).
2. UDP <=> UTP. ATP + UDP <=> ADP + UTP (R00156, EC 2.7.4.6). Catalysed by nucleoside-diphosphate kinase: ndk.
3. UTP => CTP. Reaction R00571 or R00573.
4. CTP <=> CDP. ATP + CDP <=> ADP + CTP (R00570, EC 2.7.4.6). Catalysed by nucleoside-diphosphate kinase: ndk.

[Further reactions]
- L-Glutamine => Carbamoyl phosphate. 2 ATP + L-Glutamine + HCO3- + H2O <=> 2 ADP + Orthophosphate + L-Glutamate + Carbamoyl phosphate (R00575, EC 6.3.5.5). Catalysed by carbamoyl-phosphate synthase large subunit: carB (LG409_01705); carbamoyl-phosphate synthase small subunit: carA (LG409_01700).
- N-Carbamoyl-L-aspartate <=> (S)-Dihydroorotate. (S)-Dihydroorotate + H2O <=> N-Carbamoyl-L-aspartate (R01993, EC 3.5.2.3). Catalysed by dihydroorotase: pyrC (LG409_08605), allB (LG409_14865).
- Orotate + 5-Phospho-alpha-D-ribose 1-diphosphate <=> Orotidine 5'-phosphate. Orotidine 5'-phosphate + Diphosphate <=> Orotate + 5-Phospho-alpha-D-ribose 1-diphosphate (R01870, EC 2.4.2.10). Catalysed by orotate phosphoribosyltransferase: pyrE (LG409_18365).
- Orotidine 5'-phosphate => UMP. Orotidine 5'-phosphate <=> UMP + CO2 (R00965, EC 4.1.1.23). Catalysed by orotidine-5'-phosphate decarboxylase: pyrF (LG409_11420).
- Uracil => UMP. UMP + Diphosphate <=> Uracil + 5-Phospho-alpha-D-ribose 1-diphosphate (R00966, EC 2.4.2.9). Catalysed by uracil phosphoribosyltransferase: upp (LG409_09735).
- UMP => Uridine. UMP + H2O <=> Uridine + Orthophosphate (R00963, EC 3.1.3.5). Catalysed by 5'/3'-nucleotidase: surE (LG409_04150).
- UMP => Uracil. UMP + H2O <=> Uracil + D-Ribose 5-phosphate (R12955, EC 3.2.2.10). Catalysed by pyrimidine/purine-5'-nucleotide nucleosidase: ppnN (LG409_08505).
- dUMP => dUDP. ATP + dUMP <=> ADP + dUDP (R02098, EC 2.7.4.9). Catalysed by dTMP kinase: tmk.
- dUMP => Deoxyuridine. dUMP + H2O <=> Deoxyuridine + Orthophosphate (R02102, EC 3.1.3.5). Catalysed by 5'/3'-nucleotidase: surE.
- Deoxyuridine <=> Uracil. Deoxyuridine + Orthophosphate <=> Uracil + 2-Deoxy-D-ribose 1-phosphate (R02484, EC 2.4.2.4). Catalysed by thymidine phosphorylase: deoA (LG409_13660).
- dTMP => Thymidine. dTMP + H2O <=> Thymidine + Orthophosphate (R01569, EC 3.1.3.5). Catalysed by 5'/3'-nucleotidase: surE.
- dTMP => Thymine. dTMP + H2O <=> Thymine + 2-Deoxy-D-ribose 1-phosphate (R12956, EC 3.2.2.10). Catalysed by pyrimidine/purine-5'-nucleotide nucleosidase: ppnN.
- Thymidine <=> Thymine + 2-Deoxy-D-ribose 1-phosphate. Thymidine + Orthophosphate <=> Thymine + 2-Deoxy-D-ribose 1-phosphate (R01570, EC 2.4.2.4). Catalysed by thymidine phosphorylase: deoA.
- dTTP => dTMP. dTTP + H2O <=> dTMP + Diphosphate (R11323, EC 3.6.1.9). Catalysed by nucleoside triphosphate diphosphatase: mazG (LG409_07575).
- UTP => UMP. UTP + H2O <=> UMP + Diphosphate (R00662, EC 3.6.1.9). Catalysed by nucleoside triphosphate diphosphatase: mazG.
- CTP => CMP. CTP + H2O <=> CMP + Diphosphate (R00515, EC 3.6.1.9). Catalysed by nucleoside triphosphate diphosphatase: mazG.
- CMP => Cytosine. CMP + H2O <=> Cytosine + D-Ribose 5-phosphate (R00510, EC 3.2.2.10). Catalysed by pyrimidine/purine-5'-nucleotide nucleosidase: ppnN.
- Cytosine => Uracil. Cytosine + H2O <=> Uracil + Ammonia (R00974, EC 3.5.4.1). Catalysed by cytosine/creatinine deaminase: codA (LG409_16215).
- CMP => Cytidine. CMP + H2O <=> Cytidine + Orthophosphate (R00511, EC 3.1.3.5). Catalysed by 5'/3'-nucleotidase: surE.
- CMP <=> CDP. ATP + CMP <=> ADP + CDP (R00512, EC 2.7.4.25). Catalysed by CMP/dCMP kinase: cmk (LG409_08410).
- dCMP => Deoxycytidine. dCMP + H2O <=> Deoxycytidine + Orthophosphate (R01664, EC 3.1.3.5). Catalysed by 5'/3'-nucleotidase: surE.
- dCMP <=> dCDP. ATP + dCMP <=> ADP + dCDP (R01665, EC 2.7.4.25). Catalysed by CMP/dCMP kinase: cmk.
- 2'-Deoxy-5-hydroxymethylcytidine-5'-diphosphate => 2'-Deoxy-5-hydroxymethylcytidine-5'-triphosphate. 2'-Deoxy-5-hydroxymethylcytidine-5'-diphosphate + ATP <=> 2'-Deoxy-5-hydroxymethylcytidine-5'-triphosphate + ADP (R00139, EC 2.7.4.6). Catalysed by nucleoside-diphosphate kinase: ndk.
- Deoxycytidine => Deoxyuridine. Deoxycytidine + H2O <=> Deoxyuridine + Ammonia (R02485, EC 3.5.4.5). Catalysed by cytidine deaminase: cdd (LG409_13675).
- dCTP => dUTP. dCTP + H2O <=> dUTP + Ammonia (R02325, EC 3.5.4.13). Catalysed by dCTP deaminase: dcd (LG409_09830).
- Cytidine => Uridine. Cytidine + H2O <=> Uridine + Ammonia (R01878, EC 3.5.4.5). Catalysed by cytidine deaminase: cdd.
- 5-Methylcytosine => Thymine. 5-Methylcytosine + H2O <=> Thymine + Ammonia (R01411, EC 3.5.4.1). Catalysed by cytosine/creatinine deaminase: codA.
- 3'-UMP => Uridine. 3'-UMP + H2O <=> Uridine + Orthophosphate (R01877, EC 3.1.3.6). Catalysed by 5'/3'-nucleotidase: surE.
- 3'-CMP => Cytidine. 3'-CMP + H2O <=> Cytidine + Orthophosphate (R02370, EC 3.1.3.6). Catalysed by 5'/3'-nucleotidase: surE.

[Modules complete in this genome]
- Pyrimidine degradation, uracil => beta-alanine, thymine => 3-aminoisobutanoate (M00046)
- Deoxyribonucleotide biosynthesis, ADP/GDP/CDP/UDP => dATP/dGTP/dCTP/dUTP (M00053)
- Pyrimidine deoxyribonucleotide biosynthesis, UDP => dTTP (M00938)
